One subsystem of m9-EX_glc__D_e:10.0-EX_glu__L_e:8.33Context_Model (extrevaro/e-merlin), a genome-scale metabolic model of Escherichia coli str. K-12 substr. MG1655: 15 reactions and 17 genes.
The model file names no subsystems; reactions are grouped by the subsystem or pathway that their identifiers have in BiGG, VMH, KEGG or MetaCyc, so a group may be only a fragment of its pathway.

reaction | equation | compartment | EC | gene rule | PMID
Aspartate kinase | L-Aspartate + ATP C10H12N5O13P3 ⇌ ADP C10H12N5O10P2 + 4-Phospho-L-aspartate | cytosol | 2.7.2.4 | thrA [b0002] or metL [b3940] or lysC [b4024] | -
Aspartate-semialdehyde dehydrogenase | L-Aspartate 4-semialdehyde + Nicotinamide adenine dinucleotide phosphate + Phosphate ⇌ 4-Phospho-L-aspartate + H+ + Nicotinamide adenine dinucleotide phosphate - reduced | cytosol | 1.2.1.11 | asd [b3433] | -
Homoserine dehydrogenase (NADPH) | L-Homoserine + Nicotinamide adenine dinucleotide phosphate ⇌ L-Aspartate 4-semialdehyde + H+ + Nicotinamide adenine dinucleotide phosphate - reduced | cytosol | 1.1.1.3 | thrA [b0002] or metL [b3940] | -
Dihydrodipicolinate synthase | L-Aspartate 4-semialdehyde + Pyruvate → 2,3-Dihydrodipicolinate + H+ + 2 H2O | cytosol | - | dapA [b2478] | -
Dihydrodipicolinate reductase (NADPH) | 2,3-Dihydrodipicolinate + H+ + Nicotinamide adenine dinucleotide phosphate - reduced → Nicotinamide adenine dinucleotide phosphate + 2,3,4,5-Tetrahydrodipicolinate | cytosol | 1.3.1.26 | dapB [b0031] | -
Tetrahydrodipicolinate succinylase | H2O + 2,3,4,5-Tetrahydrodipicolinate + Succinyl-CoA → Coenzyme A + N-Succinyl-2-L-amino-6-oxoheptanedioate | cytosol | 2.3.1.117 | dapD [b0166] | -
Succinyldiaminopimelate transaminase | 2-Oxoglutarate + N-Succinyl-LL-2,6-diaminoheptanedioate ⇌ L-Glutamate + N-Succinyl-2-L-amino-6-oxoheptanedioate | cytosol | 2.6.1.17 | argD [b3359] | -
Homoserine kinase | ATP C10H12N5O13P3 + L-Homoserine → ADP C10H12N5O10P2 + H+ + O-Phospho-L-homoserine | cytosol | 2.7.1.39 | thrB [b0003] | -
Threonine synthase | H2O + O-Phospho-L-homoserine → Phosphate + L-Threonine | cytosol | 4.2.3.1 | thrC [b0004] | -
Threonine aldolase | L-Threonine → Acetaldehyde + Glycine | cytosol | 4.1.2.48, 4.1.2.5 | ltaE [b0870] or glyA [b2551] | -
Succinyl-diaminopimelate desuccinylase | H2O + N-Succinyl-LL-2,6-diaminoheptanedioate → LL-2,6-Diaminoheptanedioate + Succinate | cytosol | 3.5.1.18 | dapE [b2472] | -
Diaminopimelate epimerase | LL-2,6-Diaminoheptanedioate ⇌ Meso-2,6-Diaminoheptanedioate | cytosol | 5.1.1.7 | dapF [b3809] | -
Diaminopimelate decarboxylase | Meso-2,6-Diaminoheptanedioate + H+ → CO2 + L-Lysine | cytosol | 4.1.1.20 | lysA [b2838] | -
Lysine decarboxylase | L-Lysine + H+ → 1,5-Diaminopentane + CO2 | cytosol | 4.1.1.18 | ldcC [b0186] or cadA [b4131] | -
L-allo-Threonine Aldolase | L-Allo-threonine → Acetaldehyde + Glycine | cytosol | - | ltaE [b0870] or glyA [b2551] | -

Subsystem: Threonine and Lysine Metabolism